Acylglycerides metabolism in Homo sapiens
Subsystem of Generic genome-scale metabolic model of Homo sapiens (jyryu3161/troppo), a genome-scale metabolic model of Homo sapiens. It holds 16 reactions and 34 genes.

1. HMR_0668, EC 3.1.1.3
   1,2-diacylglycerol-LD-PI pool + H2O => 1-acylglycerol-LD-PI pool + H+ + fatty acid pool  (cytosol)
   Genes: PNPLA4 or LIPE or PNPLA3 or LIPG or AADAC or DAGLA or DAGLB or LIPC or CEL or PNLIP or PNPLA2 or LIPF or PNLIPRP1 or PNLIPRP3 or PNLIPRP2
   Evidence: PMID 11812220, 15224187

2. HMR_0683, EC 3.1.1.23
   1-acylglycerol-LD-PI pool + H2O => glycerol + H+ + fatty acid pool  (cytosol)
   Genes: MGLL or ABHD12 or ABHD6
   Evidence: PMID 15272052, 8526865, 889853, 9341166

3. HMR_0669, EC 3.1.1.3
   1,2-diacylglycerol-LD-PC pool + H2O => 1-acylglycerol-LD-PC pool + H+ + fatty acid pool  (cytosol)
   Genes: PNPLA4 or LIPE or PNPLA3 or LIPG or AADAC or DAGLA or DAGLB or LIPC or CEL or PNLIP or PNPLA2 or LIPF or PNLIPRP1 or PNLIPRP3 or PNLIPRP2
   Evidence: PMID 11812220, 15224187

4. HMR_0680, EC 3.1.1.23
   1-acylglycerol-LD-PC pool + H2O => glycerol + H+ + fatty acid pool  (cytosol)
   Genes: MGLL or ABHD12 or ABHD6
   Evidence: PMID 15272052, 8526865, 889853, 9341166

5. HMR_0670, EC 3.1.1.3
   1,2-diacylglycerol-LD-PE pool + H2O => 1-acylglycerol-LD-PE pool + H+ + fatty acid pool  (cytosol)
   Genes: PNPLA4 or LIPE or PNPLA3 or LIPG or AADAC or DAGLA or DAGLB or LIPC or CEL or PNLIP or PNPLA2 or LIPF or PNLIPRP1 or PNLIPRP3 or PNLIPRP2
   Evidence: PMID 11812220, 15224187

6. HMR_0681, EC 3.1.1.23
   1-acylglycerol-LD-PE pool + H2O => glycerol + H+ + fatty acid pool  (cytosol)
   Genes: MGLL or ABHD12 or ABHD6
   Evidence: PMID 15272052, 8526865, 889853, 9341166

7. HMR_0671, EC 3.1.1.3
   1,2-diacylglycerol-LD-PS pool + H2O => 1-acylglycerol-LD-PS pool + H+ + fatty acid pool  (cytosol)
   Genes: PNPLA4 or LIPE or PNPLA3 or LIPG or AADAC or DAGLA or DAGLB or LIPC or CEL or PNLIP or PNPLA2 or LIPF or PNLIPRP1 or PNLIPRP3 or PNLIPRP2
   Evidence: PMID 11812220, 15224187

8. HMR_0682, EC 3.1.1.23
   1-acylglycerol-LD-PS pool + H2O => glycerol + H+ + fatty acid pool  (cytosol)
   Genes: MGLL or ABHD12 or ABHD6
   Evidence: PMID 15272052, 8526865, 889853, 9341166

9. Triacylglycerol Lipase, EC 3.1.1.3
   1,2-diacylglycerol-LD-SM pool + H2O => 1-acylglycerol-LD-SM pool + H+ + fatty acid pool  (cytosol)
   Genes: PNPLA4 or LIPE or PNPLA3 or LIPG or AADAC or DAGLA or DAGLB or LIPC or CEL or PNLIP or PNPLA2 or LIPF or PNLIPRP1 or PNLIPRP3 or PNLIPRP2
   Evidence: PMID 11812220, 15224187

10. HMR_0684, EC 3.1.1.23
   1-acylglycerol-LD-SM pool + H2O => glycerol + H+ + fatty acid pool  (cytosol)
   Genes: MGLL or ABHD12 or ABHD6
   Evidence: PMID 15272052, 8526865, 889853, 9341166

11. HMR_7588, EC 2.3.1.42
   DHAP + acyl-CoA pool => acylglycerone-phosphate + CoA  (cytosol)
   Genes: GNPAT

12. HMR_0604, EC 2.7.1.107
   1,2-diacylglycerol-LD-TAG pool + ATP => ADP + H+ + phosphatidate-LD-TAG pool  (cytosol)
   Genes: DGKG or DGKA or DGKD or DGKH or DGKB or DGKQ or DGKZ or DGKE or DGKI or DGKK

13. HMR_0605, EC 2.3.1.20, 2.3.1.22
   1,2-diacylglycerol-LD-TAG pool + acyl-CoA pool => CoA + TAG-LD pool  (cytosol)
   Genes: DGAT2 or MOGAT3 or MOGAT1 or MOGAT2 or DGAT1
   Evidence: PMID 9789033

14. HMR_0665, EC 3.1.1.3
   H2O + TAG-LD pool => 1,2-diacylglycerol-LD-TAG pool + H+ + fatty acid pool  (cytosol)
   Genes: PNPLA4 or LIPE or PNPLA3 or LIPG or AADAC or DAGLA or DAGLB or LIPC or CEL or PNLIP or PNPLA2 or LIPF or PNLIPRP1 or PNLIPRP3 or PNLIPRP2
   Evidence: PMID 11812220, 15224187

15. HMR_0667, EC 3.1.1.3
   1,2-diacylglycerol-LD-TAG pool + H2O => 1-acylglycerol-LD-TG1 pool + H+ + fatty acid pool  (cytosol)
   Genes: PNPLA4 or LIPE or PNPLA3 or LIPG or AADAC or DAGLA or DAGLB or LIPC or CEL or PNLIP or PNPLA2 or LIPF or PNLIPRP1 or PNLIPRP3 or PNLIPRP2
   Evidence: PMID 11812220, 15224187

16. HMR_0679, EC 3.1.1.23
   1-acylglycerol-LD-TG1 pool + H2O => glycerol + H+ + fatty acid pool  (cytosol)
   Genes: MGLL or ABHD12 or ABHD6
   Evidence: PMID 15272052, 8526865, 889853, 9341166